One subsystem of MAG4 (Sahak212/metabolic_models), a genome-scale metabolic model of an organism or community that the file does not name: 4 reactions and 7 genes.

1. Carbon-dioxide:ammonia ligase (ADP-forming,carbamate-phosphorylating), EC 6.3.4.16, 2.7.2.5
   H2O + CO2 + NH3 + 2 ATP => Phosphate + 3 H+ + 2 ADP + Carbamoylphosphate  (cytosol)
   Genes: contig_4_291678_288631 or contig_4_334090_337305

2. Carbamoyl-phosphate:L-ornithine carbamoyltransferase, EC 2.1.3.3
   Carbamoylphosphate + Ornithine <=> Phosphate + H+ + Citrulline  (cytosol)
   Genes: contig_6_6023_5118

3. L-Citrulline:L-aspartate ligase (AMP-forming), EC 6.3.4.5
   ATP + L-Aspartate + Citrulline => PPi + 2 H+ + AMP + L-Argininosuccinate  (cytosol)
   Genes: contig_4_16378_15635 or contig_4_15288_14062 or contig_6_4946_3762

4. 2-(Nomega-L-arginino)succinate arginine-lyase (fumarate-forming), EC 4.3.2.1
   L-Argininosuccinate <=> L-Arginine + Fumarate  (cytosol)
   Genes: contig_5_18028_16661

Genes: contig_4_291678_288631, contig_4_334090_337305, contig_5_18028_16661, contig_6_6023_5118, contig_4_16378_15635, contig_4_15288_14062, contig_6_4946_3762

Subsystem: urea cycle